Fatty Acid Metabolism in an organism or community that the file does not name
Subsystem of A1R12 (sirno/misosoup), a genome-scale metabolic model of an organism or community that the file does not name. It holds 5 reactions and 1 gene.
The model file names no subsystems; reactions are grouped by the subsystem or pathway that their identifiers have in BiGG, VMH, KEGG or MetaCyc, so a group may be only a fragment of its pathway.

reaction | equation | compartment | EC | gene rule | PMID
DESAT16: Palmitoyl CoA desaturase  n C160CoA   n C161CoA | H+ + NADPH + O2 + Palmitoyl-CoA (n-C16:0CoA) => 2 H2O + Hexadecenoyl-CoA (n-C16:1CoA) + NADP+ | cytosol | 1.14.19.1 | SEED_fig_6666666_304712_peg_665 | -
FAO10 | ATP + 9 CoA + 7 FAD + 8 H2O + 8 NAD+ + Octadecenoate (n-C18:1) => 9 Acetyl-CoA + AMP + 7 FADH2 + 8 H+ + 8 NADH + Diphosphate | cytosol | - | - | -
FAO3: Fatty acid oxidation (octadecanoate) | ATP + 9 CoA + 8 FAD + 8 H2O + 8 NAD+ + Octadecanoate (n-C18:0) => 9 Acetyl-CoA + AMP + 8 FADH2 + 8 H+ + 8 NADH + Diphosphate | cytosol | - | - | -
FAS200 | 3 H+ + Malonyl-CoA + 2 NADPH + Octadecanoate (n-C18:0) => CO2 + CoA + H2O + 2 NADP+ + Arachidic acid | cytosol | - | - | -
PLIPA1E160 | H2O + Phosphatidylethanolamine (dihexadecanoyl, n-C16:0) => 2-Acyl-sn-glycero-3-phosphoethanolamine (n-C16:0) + H+ + Hexadecanoate (n-C16:0) | cytosol | 3.1.1.32 | - | -